One subsystem of AGORA2 Streptococcus pneumoniae 2070425, a genome-scale metabolic model of Streptococcus pneumoniae 2070425, version 2.01: 7 reactions and 7 genes.

- D-Fructose 1-phosphate <=> Dihydroxyacetone phosphate + D-Glyceraldehyde in the cytosol. D-Fructose 1-Phosphate D-Glyceraldehyde-3-Phosphate-Lyase (EC 4.1.2.13), encoded by AMCSP05_RS06170.
- L-Fuculose 1-phosphate <=> Dihydroxyacetone phosphate + (S)-lactaldehyde in the cytosol. L-fuculose 1-phosphate aldolase (EC 4.1.2.17), encoded by AMCSP05_RS13700.
- L-fucose <=> L-fuculose in the cytosol. L-fucose isomerase (EC 5.3.1.25), encoded by AMCSP05_RS13660.
- ATP + L-fuculose => ADP + L-Fuculose 1-phosphate + H+ in the cytosol. L-fuculokinase (EC 2.7.1.51), encoded by AMCSP05_RS13705.
- ATP + D-Fructose => ADP + D-Fructose 6-phosphate + H+ in the cytosol. Hexokinase (D-Fructose:ATP) (EC 2.7.1.1, 2.7.1.4), encoded by AMCSP05_RS10985.
- D-Mannose 6-phosphate <=> D-Fructose 6-phosphate in the cytosol. Mannose-6-Phosphate Isomerase (EC 5.3.1.8), encoded by AMCSP05_RS06700.
- H2O + mannotriose (beta-1,4) <=> D-Galactose + Melibiose in the cytosol. Alpha-galactosidase (EC 3.2.1.22), encoded by AMCSP05_RS11785.

Subsystem: Fructose and mannose metabolism